# Cardiolipin Biosynthesis CL(20:3(11Z,14Z,17Z)/22:6(4Z,7Z,10Z,13Z,16Z,19Z)/20:2(11Z,14Z)/18:1(9Z)) (SMP0256328)

Organism: Homo sapiens
Category: Metabolite Pathway / Metabolic

## Summary
Cardiolipin (CL) is an important component of the inner mitochondrial membrane where it constitutes about 20% of the total lipid composition. It is essential for the optimal function of numerous enzymes that are involved in mitochondrial energy metabolism (Wikipedia). Cardiolipin biosynthesis occurs mainly in the mitochondria, but there also exists an alternative synthesis route for CDP-diacylglycerol that takes place in the endoplasmic reticulum. This second route may supplement this pathway. All membrane-localized enzymes are coloured dark green in the image. First, dihydroxyacetone phosphate (or glycerone phosphate) from glycolysis is used by the cytosolic enzyme glycerol-3-phosphate dehydrogenase [NAD(+)] to synthesize sn-glycerol 3-phosphate. Second, the mitochondrial outer membrane enzyme glycerol-3-phosphate acyltransferase esterifies an acyl-group to the sn-1 position of sn-glycerol 3-phosphate to form 1-acyl-sn-glycerol 3-phosphate (lysophosphatidic acid or LPA). Third, the enzyme 1-acyl-sn-glycerol-3-phosphate acyltransferase converts LPA into phosphatidic acid (PA or 1,2-diacyl-sn-glycerol 3-phosphate) by esterifying an acyl-group to the sn-2 position of the glycerol backbone. PA is then transferred to the inner mitochondrial membrane to continue cardiolipin synthesis. Fourth, magnesium-dependent phosphatidate cytidylyltransferase catalyzes the conversion of PA into CDP-diacylglycerol. Fifth, CDP-diacylglycerol--glycerol-3-phosphate 3-phosphatidyltransferase synthesizes phosphatidylglycerophosphate (PGP). Sixth, phosphatidylglycerophosphatase and protein-tyrosine phosphatase dephosphorylates PGP to form phosphatidylglycerol (PG). Last, cardiolipin synthase catalyzes the synthesis of cardiolipin by transferring a phosphatidyl group from a second CDP-diacylglycerol to PG. It requires a divalent metal cation cofactor.

## Reactions among these elements
1. Dihydroxyacetone phosphate + NADH => Glycerol 3-phosphate + NAD; catalyst: Glycerol-3-phosphate dehydrogenase [NAD(+)], cytoplasmic (GPD1)

## Proteins
Glycerol-3-phosphate dehydrogenase [NAD(+)], cytoplasmic (GPD1, P21695); 1-Acyl-sn-glycerol-3-phosphate acyltransferase epsilon (AGPAT5, Q9NUQ2); Phosphatidate cytidylyltransferase 2 (CDS2, O95674); CDP-diacylglycerol--glycerol-3-phosphate 3-phosphatidyltransferase, mitochondrial (PGS1, Q32NB8); Phosphatidylglycerophosphatase and protein-tyrosine phosphatase 1 (PTPMT1, Q8WUK0); Cardiolipin synthase (CRLS1, Q9UJA2); Glycerol-3-phosphate acyltransferase

## Genes in the diagram
GPAM

## Metabolites
Coenzyme A; Cytidine monophosphate; Cytidine triphosphate; Dihydroxyacetone phosphate; Docosahexaenoyl-CoA; Eicosatrienoyl-CoA; Glycerol 3-phosphate; Hydrogen Ion; NAD; NADH; PG(16:0/16:0); Phosphate; Pyrophosphate; Water

## References
PMID 16678169, PMID 21173190, PMID 22409430, PMID 18238778, PMID 16460752, PMID 24549054, PMID 7772607, PMID 14702039, PMID 17974005